A KEGG organism pathway
Organism: Azospirillum brasilense Sp 7 (Prokaryotes > Bacteria > Alphaproteobacteria > Azospirillum)
The steps and any description are KEGG's general ones. This genome's genes are matched to them by orthology.

## Genes
* AMK58_00610: endonuclease III [K10773; EC 3.2.2.-, 4.2.99.18]
* AMK58_09790: Fe-S cluster assembly protein HesB [K10773; EC 3.2.2.-, 4.2.99.18]
* AMK58_14760: DNA lyase [K10773; EC 3.2.2.-, 4.2.99.18]
* AMK58_19380: A/G-specific adenine glycosylase [K03575; EC 3.2.2.31]
* AMK58_00890: 5-hydroxymethyluracil DNA glycosylase [K10563; EC 3.2.2.23, 4.2.99.18]
* AMK58_11420: DNA glycosylase [K01247; EC 3.2.2.21]
* AMK58_06205: DNA-3-methyladenine glycosylase [K01246; EC 3.2.2.20]
* AMK58_21445: DNA glycosylase [K03649; EC 3.2.2.28]
* AMK58_01735: hypothetical protein [K21929; EC 3.2.2.27]
* AMK58_20065: uracil-DNA glycosylase [K21929; EC 3.2.2.27]
* AMK58_22465: DNA polymerase [K21929; EC 3.2.2.27]
* AMK58_00185: exodeoxyribonuclease III [K01142; EC 3.1.11.2]
* AMK58_16775: exodeoxyribonuclease III [K01142; EC 3.1.11.2]
* AMK58_26850: DNA polymerase I [K02335; EC 2.7.7.7]
* AMK58_06785: single-stranded-DNA-specific exonuclease RecJ [K07462; EC 3.1.-.-]
* AMK58_03875: aromatic ring-opening dioxygenase LigA [K01972; EC 6.5.1.2]

Name of this pathway: Base excision repair - Azospirillum brasilense Sp 7
KEGG pathway abf03410
Class: Genetic Information Processing > Replication and repair
